One subsystem of AGORA2 Campylobacter jejuni subsp jejuni NW, a genome-scale metabolic model of Campylobacter jejuni subsp jejuni NW, version 2.01: 11 reactions and 11 genes.

1. 3,4-Dihydroxy-2-butanone-4-phosphate synthase, EC 4.1.99.12
   D-ribulose 5-phosphate(2-) -> 3,4-dihydroxy-2-butanone 4-phosphate + Formate + H+  (cytosol)
   Genes: 1093788.3.1117_6.peg

2. riboflavin synthase, EC 2.5.1.9
   4-(1-D-Ribitylamino)-5-aminouracil + 3,4-dihydroxy-2-butanone 4-phosphate -> 6,7-Dimethyl-8-(1-D-ribityl)lumazine + 2 H2O + phosphate  (cytosol)
   Genes: 1093788.3.1321_8.peg

3. riboflavin synthase, EC 2.5.1.9
   2 6,7-Dimethyl-8-(1-D-ribityl)lumazine -> 4-(1-D-Ribitylamino)-5-aminouracil + Riboflavin  (cytosol)
   Genes: 1093788.3.486_10.peg

4. Riboflavin Kinase, EC 2.7.1.26
   ATP + Riboflavin -> ADP + FMN + H+  (cytosol)
   Genes: 1093788.3.1134_17_19.peg

5. FMN Adenylyltransferase, EC 2.7.7.2
   ATP + FMN + H+ -> FAD + Diphosphate  (cytosol)
   Genes: 1093788.3.1134_17_19.peg

6. diaminohydroxyphosphoribosylaminopryrimidine deaminase (25drapp), EC 3.5.4.26
   2,5-Diamino-6-(ribosylamino)-4-(3H)-pyrimidinone 5-phosphate + H2O + H+ -> 5-Amino-6-(5-phosphoribosylamino)uracil + Ammonium  (cytosol)
   Genes: 1093788.3."1558_4.peg or 1093788.3.864_2_5".peg

7. 5-amino-6-(5-phosphoribosylamino)uracil reductase, EC 1.1.1.193
   5-Amino-6-(5-phosphoribosylamino)uracil + H+ + NADPH -> 5-Amino-6-(5-phosphoribitylamino)uracil + NADP+  (cytosol)
   Genes: 1093788.3.864_2_5.peg

8. pyrimidine phosphatase, EC 3.1.3.-
   5-Amino-6-(5-phosphoribitylamino)uracil + H2O -> 4-(1-D-Ribitylamino)-5-aminouracil + phosphate  (cytosol)

9. GTP cyclohydrolase II, EC 3.5.4.25
   GTP + 3 H2O -> 2,5-Diamino-6-hydroxy-4-(5-phosphoribosylamino)-pyrimidine + Formate + 2 H+ + Diphosphate  (cytosol)
   Genes: 1093788.3."1117_6.peg or 1093788.3.1638".peg

10. diaminohydroxyphosphoribosylaminopyrimidine deaminase, EC 3.5.4.26
   2,5-Diamino-6-hydroxy-4-(5-phosphoribosylamino)-pyrimidine + H2O + H+ -> 5-Amino-6-(5-phosphoribosylamino)uracil + Ammonium  (cytosol)
   Genes: KW1_RS04225 and KW1_RS04225

11. GTP diphosphokinase, EC 2.7.6.5
   ATP + GTP -> AMP + Guanosine 3-diphosphate 5-triphosphate + H+  (cytosol)
   Genes: KW1_RS06370

Genes: 1093788.3.864_2_5.peg, 1093788.3.1117_6.peg, KW1_RS04225, 1093788.3."1558_4.peg, 1093788.3.864_2_5".peg, 1093788.3.1134_17_19.peg, 1093788.3."1117_6.peg, 1093788.3.1638".peg, KW1_RS06370, 1093788.3.1321_8.peg, 1093788.3.486_10.peg

Subsystem: Vitamin B2 metabolism